# Tyrosine metabolism - Burkholderia pseudomallei A79A
KEGG pathway bpso00350
Organism: Burkholderia pseudomallei A79A (Prokaryotes > Bacteria > Betaproteobacteria > Burkholderia)
Genes are placed on KEGG's reference pathway by orthology. The organism may not use every step.
Class: Metabolism > Amino acid metabolism

## Tyrosine degradation, tyrosine => homogentisate (module M00044, complete in this genome)
1. L-Tyrosine <=> 3-(4-Hydroxyphenyl)pyruvate. L-Tyrosine + 2-Oxoglutarate <=> 3-(4-Hydroxyphenyl)pyruvate + L-Glutamate (R00734, EC 2.6.1.57, 2.6.1.9). Catalysed by histidinol-phosphate aminotransferase: hisC (X996_982), hisC (X996_156), X996_2439, X996_3948; aromatic-amino-acid transaminase: X996_4753, tyrB (X996_4040), tyrB (X996_5306).
2. 3-(4-Hydroxyphenyl)pyruvate => Homogentisate. 3-(4-Hydroxyphenyl)pyruvate + Oxygen <=> Homogentisate + CO2 (R02521, EC 1.13.11.27). Catalysed by 4-hydroxyphenylpyruvate dioxygenase: hppD (X996_865).
3. Homogentisate => 4-Maleylacetoacetate. Homogentisate + Oxygen <=> 4-Maleylacetoacetate (R02519, EC 1.13.11.5). Catalysed by homogentisate 1,2-dioxygenase: hmgA (X996_1419).
4. 4-Maleylacetoacetate <=> 4-Fumarylacetoacetate (R03181, EC 5.2.1.2). Catalysed by maleylacetoacetate isomerase: maiA (X996_161).
5. 4-Fumarylacetoacetate => Acetoacetate + Fumarate. Acetoacetate + Fumarate <=> 4-Fumarylacetoacetate + H2O (R01364, EC 3.7.1.2). Catalysed by fumarylacetoacetase: fahA (X996_1420); fumarylacetoacetate (FAA) hydrolase: X996_288.

## Homoprotocatechuate degradation, homoprotocatechuate => 2-oxohept-3-enedioate (module M00533, complete in this genome)
1. 3,4-Dihydroxyphenylacetate <=> 2-Hydroxy-5-carboxymethylmuconate semialdehyde. 3,4-Dihydroxyphenylacetate + Oxygen <=> 2-Hydroxy-5-carboxymethylmuconate semialdehyde (R03303, EC 1.13.11.15). Catalysed by 3,4-dihydroxyphenylacetate 2,3-dioxygenase: hpaD (X996_3878).
2. 2-Hydroxy-5-carboxymethylmuconate semialdehyde <=> 5-Carboxymethyl-2-hydroxymuconate. 2-Hydroxy-5-carboxymethylmuconate semialdehyde + NAD+ + H2O <=> 5-Carboxymethyl-2-hydroxymuconate + NADH + H+ (R04418, EC 1.2.1.60). Catalysed by 5-carboxymethyl-2-hydroxymuconic-semialdehyde dehydrogenase: hpaE (X996_3877).
3. 5-Carboxymethyl-2-hydroxymuconate <=> 5-Carboxy-2-oxohept-3-enedioate (R04379, EC 5.3.3.10). Catalysed by 5-carboxymethyl-2-hydroxymuconate isomerase: X996_3879.
4. 5-Carboxy-2-oxohept-3-enedioate => 2-Hydroxyhepta-2,4-dienedioate. 5-Carboxy-2-oxohept-3-enedioate <=> 2-Hydroxyhepta-2,4-dienedioate + CO2 (R04380, EC 4.1.1.68). Catalysed by 5-oxopent-3-ene-1,2,5-tricarboxylate decarboxylase / 2-hydroxyhepta-2,4-diene-1,7-dioate isomerase: hpaG (X996_3875), hpaG (X996_3876).
5. 2-Hydroxyhepta-2,4-dienedioate <=> 2-Oxohept-3-enedioate. 2-Oxohept-3-enedioate <=> 2-Hydroxyhepta-2,4-dienedioate (R04134, EC 5.3.3.-). Catalysed by 5-oxopent-3-ene-1,2,5-tricarboxylate decarboxylase / 2-hydroxyhepta-2,4-diene-1,7-dioate isomerase: hpaG.

## Further reactions
- L-Tyrosine => 3,4-Dihydroxy-L-phenylalanine. L-Tyrosine + Oxygen <=> 3,4-Dihydroxy-L-phenylalanine + H2O (R00731, EC 1.14.18.1). Catalysed by tyrosinase: melO (X996_5813).
- 3,4-Dihydroxyphenylacetaldehyde => 3,4-Dihydroxyphenylacetate. 3,4-Dihydroxyphenylacetaldehyde + NAD+ + H2O <=> 3,4-Dihydroxyphenylacetate + NADH + H+ (R03300, EC 1.2.1.39). Catalysed by phenylacetaldehyde dehydrogenase: feaB (X996_4104), X996_627.
- 5,6-Dihydroxyindole => Indole-5,6-quinone. 2 5,6-Dihydroxyindole + Oxygen <=> 2 Indole-5,6-quinone + 2 H2O (R04884, EC 1.14.18.1). Catalysed by tyrosinase: melO.
- 4-Hydroxyphenylacetaldehyde <=> 4-Hydroxyphenylacetate. 4-Hydroxyphenylacetaldehyde + NAD+ + H2O <=> 4-Hydroxyphenylacetate + NADH + H+ (R02695, EC 1.2.1.39). Catalysed by phenylacetaldehyde dehydrogenase: feaB, X996_627.
- 3-Fumarylpyruvate => Pyruvate + Fumarate. 3-Fumarylpyruvate + H2O <=> Fumarate + Pyruvate (R01085, EC 3.7.1.20). Catalysed by fumarylpyruvate hydrolase: X996_4260.
- L-Tyrosine => Dopaquinone. 3,4-Dihydroxy-L-phenylalanine + L-Tyrosine + Oxygen <=> Dopaquinone + 3,4-Dihydroxy-L-phenylalanine + H2O (R02078, EC 1.14.18.1). Catalysed by tyrosinase: melO.
- 2-Hydroxyhepta-2,4-dienedioate => 2,4-Dihydroxyhept-2-enedioate. 2-Hydroxyhepta-2,4-dienedioate + H2O <=> 2,4-Dihydroxyhept-2-enedioate (R06897, EC 4.2.1.-). Catalysed by 2-oxo-hept-3-ene-1,7-dioate hydratase: hpaH (X996_3880).
- 2,4-Dihydroxyhept-2-enedioate => Succinate semialdehyde. Succinate semialdehyde + Pyruvate <=> 2,4-Dihydroxyhept-2-enedioate (R01647, EC 4.1.2.52). Catalysed by 4-hydroxy-2-oxoheptanedioate aldolase: hpaI (X996_3882).
- Succinate semialdehyde => Succinate. Succinate semialdehyde + NAD+ + H2O <=> Succinate + NADH + H+ (R00713, EC 1.2.1.16). Catalysed by succinate-semialdehyde dehydrogenase / glutarate-semialdehyde dehydrogenase: gabD (X996_2364), gabD (X996_4842).
- Succinate semialdehyde => Succinate. Succinate semialdehyde + NADP+ + H2O <=> Succinate + NADPH + H+ (R00714, EC 1.2.1.16, 1.2.1.79). Catalysed by succinate-semialdehyde dehydrogenase / glutarate-semialdehyde dehydrogenase: gabD.
- 2-Oxohept-3-enedioate => 2,4-Dihydroxyhept-2-enedioate. 2-Oxohept-3-enedioate + H2O <=> 2,4-Dihydroxyhept-2-enedioate (R04132, EC 4.2.1.-). Catalysed by 2-oxo-hept-3-ene-1,7-dioate hydratase: hpaH.
- 3,4-Dihydroxyphenylethyleneglycol <=> 3,4-Dihydroxymandelaldehyde. 3,4-Dihydroxyphenylethyleneglycol + NAD+ <=> 3,4-Dihydroxymandelaldehyde + NADH + H+ (R04880, EC 1.1.1.1). Catalysed by S-(hydroxymethyl)glutathione dehydrogenase / alcohol dehydrogenase: X996_3382; alcohol dehydrogenase, propanol-preferring: X996_5589, X996_5615; alcohol dehydrogenase: X996_2329.

## Modules complete in this genome
- Tyrosine degradation, tyrosine => homogentisate (M00044)
- Homoprotocatechuate degradation, homoprotocatechuate => 2-oxohept-3-enedioate (M00533)
